One subsystem of AGORA2 Providencia stuartii FDAARGOS 87, a genome-scale metabolic model of Providencia stuartii FDAARGOS 87, version 2.01: 14 reactions and 17 genes.
Reactions are grouped by the subsystem they have in other AGORA2 strains.

1. 3-deoxy-D-arabino-heptulosonate 7-phosphate synthetase, EC 4.1.2.15
   D-Erythrose 4-phosphate + H2O + Phosphoenolpyruvate -> 2-Dehydro-3-deoxy-D-arabino-heptonate 7-phosphate + phosphate  (cytoplasm)
   Genes: unknown gene and (Providencia_stuartii_FDAARGOS_87__.RAST.CDS.10 or Providencia_stuartii_FDAARGOS_87__.RAST.CDS.1518 or Providencia_stuartii_FDAARGOS_87__.RAST.CDS.3727) and unknown gene

2. 3-dehydroquinate synthase, EC 4.2.3.4
   2-Dehydro-3-deoxy-D-arabino-heptonate 7-phosphate -> 3-Dehydroquinate + phosphate  (cytoplasm)
   Genes: Providencia_stuartii_FDAARGOS_87__.RAST.CDS.2454

3. 3-dehydroquinate dehydratase, irreversible, EC 4.2.1.10
   3-Dehydroquinate -> 3-Dehydroshikimate + H2O  (cytoplasm)
   Genes: Providencia_stuartii_FDAARGOS_87__.RAST.CDS.3236

4. shikimate dehydrogenase, EC 1.1.1.25
   3-Dehydroshikimate + H+ + NADPH <-> NADP+ + Shikimate  (cytoplasm)
   Genes: Providencia_stuartii_FDAARGOS_87__.RAST.CDS.2742

5. shikimate kinase, EC 2.7.1.71
   ATP + Shikimate -> ADP + H+ + Shikimate 5-phosphate  (cytoplasm)
   Genes: Providencia_stuartii_FDAARGOS_87__.RAST.CDS.2453 or Providencia_stuartii_FDAARGOS_87__.RAST.CDS.1536

6. 3-phosphoshikimate 1-carboxyvinyltransferase, EC 2.5.1.19
   Phosphoenolpyruvate + Shikimate 5-phosphate <-> 5-O-(1-Carboxyvinyl)-3-phosphoshikimate + phosphate  (cytoplasm)
   Genes: Providencia_stuartii_FDAARGOS_87__.RAST.CDS.3898

7. chorismate synthase, EC 4.2.3.5
   5-O-(1-Carboxyvinyl)-3-phosphoshikimate -> chorismate + phosphate  (cytoplasm)
   Genes: Providencia_stuartii_FDAARGOS_87__.RAST.CDS.906

8. chorismate mutase, EC 5.4.99.5
   chorismate -> Prephenate  (cytoplasm)

9. L-arogenate:2-oxoglutarate aminotransferase, EC 2.6.1.57
   L-Arogenate + Oxaloacetate <-> L-aspartate + Prephenate  (cytoplasm)
   Genes: Providencia_stuartii_FDAARGOS_87__.RAST.CDS.2018 or Providencia_stuartii_FDAARGOS_87__.RAST.CDS.593

10. prephenate dehydratase, EC 4.2.1.51
   H+ + Prephenate -> CO2 + H2O + keto-phenylpyruvate  (cytoplasm)
   Genes: Providencia_stuartii_FDAARGOS_87__.RAST.CDS.1515

11. Phenylalanine Transaminase, EC 2.6.1.1, 2.6.1.42, 2.6.1.5, 2.6.1.57, 2.6.1.58, 2.6.1.9
   2-Oxoglutarate + L-phenylalanine <-> L-glutamate + keto-phenylpyruvate  (cytoplasm)
   Genes: Providencia_stuartii_FDAARGOS_87__.RAST.CDS.2018 or (Providencia_stuartii_FDAARGOS_87__.RAST.CDS.3829 and unknown gene) or Providencia_stuartii_FDAARGOS_87__.RAST.CDS.593

12. Phenylpropanoate Dioxygenase, EC 1.14.12.19
   H+ + NADH + O2 + Phenylpropanoate -> cis-3-(3-carboxyethyl)-3,5-cyclohexadiene-1,2-diol + NAD+  (cytoplasm)
   Genes: unknown gene and Providencia_stuartii_FDAARGOS_87__.RAST.CDS.4231

13. Phenylacetaldehyde:NAD+ Oxidoreductase Phenylalanine Metabolism Styrene Degradation, EC 1.2.1.5
   H2O + NAD+ + phenylacetaldehyde -> 2 H+ + NADH + phenylacetate  (cytoplasm)
   Genes: Providencia_stuartii_FDAARGOS_87__.RAST.CDS.1947

14. Phenylacetate Coenzyme A Ligase, EC 6.2.1.30
   ATP + CoA + phenylacetate -> AMP + phenylacetyl-CoA(4-) + Diphosphate  (cytoplasm)
   Genes: Providencia_stuartii_FDAARGOS_87__.RAST.CDS.2315

Subsystem: Phenylalanine metabolism